One subsystem of Shewanella frigidimarina NCIMB 400 SEED model (ModelSEED/ProjectNotebooks), a genome-scale metabolic model of Shewanella frigidimarina NCIMB 400: 9 reactions and 7 genes.

- L-Glutamine + Chorismate -> Pyruvate + L-Glutamate + H+ + Anthranilate in the cytosol. Chorismate pyruvate-lyase (amino-accepting) (EC 4.1.3.27), encoded by peg.1380 and peg.1381.
- Anthranilate + PRPP -> PPi + N-5-phosphoribosyl-anthranilate in the cytosol. N-(5-Phospho-D-ribosyl)anthranilate:pyrophosphate (EC 2.4.2.18), encoded by peg.1379.
- N-5-phosphoribosyl-anthranilate <-> 1-(2-carboxyphenylamino)-1-deoxyribulose 5-phosphate in the cytosol. N-(5-Phospho-beta-D-ribosyl)anthranilate ketol-isomerase (EC 5.3.1.24), encoded by peg.1378.
- H+ + 1-(2-carboxyphenylamino)-1-deoxyribulose 5-phosphate -> H2O + CO2 + Indoleglycerol phosphate in the cytosol. 1-(2-Carboxyphenylamino)-1-deoxy-D-ribulose-5-phosphate (EC 4.1.1.48), encoded by peg.1378.
- Indoleglycerol phosphate <-> Glyceraldehyde3-phosphate + indol in the cytosol. (1S,2R)-1-C-(indol-3-yl)glycerol 3-phosphate (EC 4.1.2.8), encoded by peg.1376 and peg.1377.
- L-Serine + Indoleglycerol phosphate <-> H2O + L-Tryptophan + Glyceraldehyde3-phosphate in the cytosol. L-Serine hydro-lyase (adding indoleglycerol-phosphate) (EC 4.2.1.20), encoded by peg.1376 and peg.1377.
- L-Serine + indol <-> H2O + L-Tryptophan in the cytosol. L-Serine hydro-lyase (adding indoleglycerol-phosphate) (EC 4.2.1.20), encoded by peg.1376 and peg.1377.
- phosphoribosylformiminoaicar-phosphate <-> phosphoribulosylformimino-AICAR-phosphate in the cytosol. N-(5'-Phospho-D-ribosylformimino)-5-amino-1- (EC 5.3.1.16), encoded by peg.1649.
- NH3 + Chorismate -> H2O + Pyruvate + H+ + Anthranilate in the cytosol. Chorismate pyruvate-lyase (amino-accepting) (EC 4.1.3.27), encoded by peg.1380 and peg.1381.

Subsystem: Tryptophan synthesis